UTP and CTP dephosphorylation I in an organism or community that the file does not name
Subsystem of bin_006 (David-Lee86/min-com-choc), a genome-scale metabolic model of an organism or community that the file does not name. It holds 7 reactions and 6 genes.

reaction | equation | compartment | EC | gene rule | PMID
UTP:ammonia ligase(ADP-forming) | ATP + UTP + L-glutamine + H2O => 2 H+ + ADP + phosphate + CTP + L-glutamate | cytosol | - | bin_006_contig44_79520_81157_+ | -
CTP diphosphohydrolase | H2O + CTP => H+ + phosphate + CDP | cytosol | - | - | -
nucleoside-diphosphatase | CDP + H2O => phosphate + CMP + H+ | cytosol | - | (bin_006_contig64_334867_335262_+) or (bin_006_contig33_494989_495447_-) | -
5'-nucleotidase | CMP + H2O => cytidine + phosphate | cytosol | - | (bin_006_contig64_232989_233564_+) or (bin_006_contig44_109465_110226_+) or (bin_006_contig33_164688_165440_-) | -
nucleoside-diphosphatase | UDP + H2O => phosphate + UMP + H+ | cytosol | - | (bin_006_contig64_334867_335262_+) or (bin_006_contig33_494989_495447_-) | -
5'-nucleotidase | UMP + H2O => uridine + phosphate | cytosol | - | (bin_006_contig64_232989_233564_+) or (bin_006_contig44_109465_110226_+) or (bin_006_contig33_164688_165440_-) | -
UTP diphosphohydrolase | H2O + UTP => H+ + phosphate + UDP | cytosol | - | - | -